One subsystem of SRR9220317.asm1 (Gibbons-Lab/2021_microbiome_course_data), a genome-scale metabolic model of an organism or community that the file does not name: 6 reactions and 6 genes.
The model file names no subsystems; reactions are grouped by the subsystem or pathway that their identifiers have in BiGG, VMH, KEGG or MetaCyc, so a group may be only a fragment of its pathway.

reaction | equation | compartment | EC | gene rule | PMID
A6PAG2 | ATP + Beta D-Galactose => ADP + D-Galactose 6-phosphate + H+ | cytosol | - | - | -
ABFPT2 | ATP + Beta-D-fructose => ADP + D-Fructose 6-phosphate + H+ | cytosol | - | - | -
D Fructose 1 phosphate D glyceraldehyde 3 phosphate lyase | D-Fructose 1-phosphate <=> Dihydroxyacetone phosphate + D-Glyceraldehyde | cytosol | 4.1.2.13 | k141_23_85 | -
Mannose 1 phosphate guanylyltransferase | GTP + H+ + D-Mannose 1-phosphate => GDP-D-mannose + Diphosphate | cytosol | 2.7.7.13 | k141_12_14 or k141_7_41 | -
L-rhamnose transport via proton symport | H+ [extracellular space] + L-Rhamnose [extracellular space] => H+ [cytosol] + L-Rhamnose [cytosol] | several | - | k141_8_32 | -
D sorbitol dehydrogenase  D fructose producing | Nicotinamide adenine dinucleotide + D-Sorbitol => D-Fructose + H+ + Nicotinamide adenine dinucleotide - reduced | cytosol | 1.1.1.14, 1.1.1.15 | k141_23_378 or k141_7_144 | -

Genes: k141_23_85, k141_12_14, k141_7_41, k141_8_32, k141_23_378, k141_7_144

Subsystem: Fructose and mannose metabolism